One subsystem of GCA_030296915.1 (dienerlab/2026_strain_course), a genome-scale metabolic model of an organism or community that the file does not name: 5 reactions and 3 genes.

- Phosphate + Uridine <=> Uracil + Ribose 1-phosphate in the cytosol. Uridine:phosphate alpha-D-ribosyltransferase (EC 2.4.2.2, 2.4.2.4), encoded by AP028031_1_203. KEGG R01876; MetaNetX MNXR103377.
- Phosphate + Deoxyuridine <=> Uracil + deoxyribose-1-phosphate in the cytosol. deoxyuridine:orthophosphate 2-deoxy-D-ribosyltransferase (EC 2.4.2.2, 2.4.2.4), encoded by AP028031_1_203 or AP028031_1_2057 or AP028031_1_2486. KEGG R02484; MetaNetX MNXR97818.
- Phosphate + Cytidine <=> Ribose 1-phosphate + Cytosine in the cytosol. Cytidine:orthophosphate alpha-D-ribosyltransferase (EC 2.4.2.2, 2.4.2.4), encoded by AP028031_1_203. KEGG R02296; MetaNetX MNXR103376.
- Ribose 1-phosphate + 5-FU <=> Phosphate + 5-Fluorouridine in the cytosol. 5-fluorouridine:phosphate alpha-D-ribosyltransferase (EC 2.4.2.3, 2.4.2.2), encoded by AP028031_1_203. KEGG R08229; MetaNetX MNXR111790.
- Phosphate + N-D-Ribosylpyrimidine => H+ + Ribose 1-phosphate + Pyrimidine in the cytosol. Pyrimidine-nucleoside:orthophosphate alpha-D-ribosyltransferase (EC 2.4.2.2, 2.4.2.4), encoded by AP028031_1_203. KEGG R02298; MetaNetX MNXR107431.

Genes: AP028031_1_203, AP028031_1_2057, AP028031_1_2486

Subsystem: pyrimidine ribonucleosides degradation